Gut microbiome atlas model msp_0054: Glutathione metabolism
Organism: Bacteroides nordii (metagenomic species pangenome msp_0054)
7 reactions.
The model file names no subsystems; reactions are grouped by the subsystem or pathway that their identifiers have in BiGG, VMH, KEGG or MetaCyc, so a group may be only a fragment of its pathway.

- NADP + Isocitrate -> NADPH + CO2 + 2-Oxoglutarate in the cytosol. Isocitrate:NADP+ oxidoreductase (decarboxylating) (EC 1.1.1.42), no gene assigned.
- NADPH + H+ + Oxidized glutathione -> NADP + 2 GSH in the cytosol. glutathione:NADP+ oxidoreductase (EC 1.6.4.2, 1.8.1.7), no gene assigned.
- H2O2 + 2 GSH -> 2 H2O + Oxidized glutathione in the cytosol. Glutathione:hydrogen-peroxide oxidoreductase (EC 1.11.1.9), no gene assigned.
- H2O + GSH <-> L-Glutamate + Cys-Gly in the cytosol. glutathione hydralase (periplasmic) (EC 2.3.2.2, 3.4.11.4), no gene assigned.
- H2O + Cys-Gly <-> Glycine + L-Cysteine in the cytosol. membrane alanyl aminopeptidase (EC 3.4.11.2, 3.4.11.1, 3.4.11.23, 3.4.13.3), no gene assigned.
- H2O + 2'-Deoxyribonucleoside diphosphate + Tryparedoxin disulfide -> 2 H+ + Ribonucleoside diphosphate + Tryparedoxin in the cytosol. 2'-deoxyribonucleoside-diphosphate:tryparedoxin-disulfide (EC 1.17.4.1), no gene assigned.
- TSH + Ribonucleoside diphosphate -> H2O + TSST + 2'-Deoxyribonucleoside diphosphate in the cytosol. 2'-deoxyribonucleoside-diphosphate:trypanothione-disulfide (EC 1.17.4.1), no gene assigned.